A KEGG organism pathway
Organism: Microvirga sp. 17 mud 1-3 (Prokaryotes > Bacteria > Alphaproteobacteria > Microvirga) (part 8 of 8)
Derived from the reference map by orthology, which does not show that the pathway is active here.

Further reactions:
- D-Ribose <=> D-Ribose 5-phosphate. ATP + D-Ribose <=> ADP + D-Ribose 5-phosphate (R01051, EC 2.7.1.15). Catalysed by ribokinase: C4E04_18370.
- ADP-ribose <=> D-Ribose 5-phosphate. ADP-ribose + H2O <=> AMP + D-Ribose 5-phosphate (R01054, EC 3.6.1.13, 3.6.1.-). Catalysed by ADP-ribose diphosphatase: C4E04_19730.
- O-Acetyl-L-homoserine <=> L-Homocysteine. O-Acetyl-L-homoserine + Hydrogen sulfide <=> L-Homocysteine + Acetate (R01287, EC 2.5.1.49). Catalysed by O-acetylhomoserine (thiol)-lyase: C4E04_09870.
- Acyl-[acyl-carrier protein] <=> trans-2,3-Dehydroacyl-[acyl-carrier protein]. Acyl-[acyl-carrier protein] + NADP+ <=> trans-2,3-Dehydroacyl-[acyl-carrier protein] + NADPH + H+ (R01404, EC 1.3.1.10). Catalysed by enoyl-[acyl-carrier protein] reductase I: C4E04_01095, C4E04_06845, C4E04_20270.
- D-Xylose <=> D-Xylonolactone. D-Xylose + NAD+ <=> D-Xylonolactone + NADH + H+ (R01429, EC 1.1.1.175). Catalysed by D-xylose 1-dehydrogenase: C4E04_19370.
- D-Xylonate <=> 2-Dehydro-3-deoxy-D-xylonate. D-Xylonate <=> 2-Dehydro-3-deoxy-D-xylonate + H2O (R02429, EC 4.2.1.82). Catalysed by xylonate dehydratase: C4E04_17725.
- Cob(I)alamin <=> Cobamide coenzyme. ATP + Cob(I)alamin <=> Triphosphate + Cobamide coenzyme (R01492, EC 2.5.1.17). Catalysed by cob(I)alamin adenosyltransferase: C4E04_18175.
- Deoxycytidine <=> dCMP. dCMP + H2O <=> Deoxycytidine + Orthophosphate (R01664, EC 3.1.3.5, 3.1.3.89). Catalysed by 5'/3'-nucleotidase: C4E04_07030, C4E04_12345; 5'-nucleotidase: C4E04_14385; 5'-nucleotidase / UDP-sugar diphosphatase: C4E04_17545.
- Butanoic acid <=> Butanoyl-CoA. Butanoyl-CoA + Acetate <=> Butanoic acid + Acetyl-CoA (R01179, EC 2.8.3.8). Catalysed by acetate CoA/acetoacetate CoA-transferase alpha subunit: C4E04_01105; acetate CoA/acetoacetate CoA-transferase beta subunit: C4E04_01110.
- Pyridoxal <=> Pyridoxamine. Pyridoxamine + H2O + Oxygen <=> Pyridoxal + Ammonia + Hydrogen peroxide (R01710, EC 1.4.3.5). Catalysed by pyridoxamine 5'-phosphate oxidase: pdxH.
- Pyridoxal <=> Pyridoxine. Pyridoxine + Oxygen <=> Pyridoxal + Hydrogen peroxide (R01711, EC 1.4.3.5). Catalysed by pyridoxamine 5'-phosphate oxidase: pdxH.
- (R)-S-Lactoylglutathione <=> (R)-Lactate. (R)-S-Lactoylglutathione + H2O <=> Glutathione + (R)-Lactate (R01736, EC 3.1.2.6). Catalysed by hydroxyacylglutathione hydrolase: gloB (C4E04_02875), C4E04_19325.
- O-Acetyl-L-homoserine <=> L-Homoserine. Acetyl-CoA + L-Homoserine <=> CoA + O-Acetyl-L-homoserine (R01776, EC 2.3.1.31). Catalysed by homoserine O-acetyltransferase/O-succinyltransferase: C4E04_02595.
- D-Glucosamine <=> D-Glucosamine 6-phosphate. ATP + D-Glucosamine <=> ADP + D-Glucosamine 6-phosphate (R01961, EC 2.7.1.8). Catalysed by glucosamine kinase: C4E04_03100.
- O-Acetyl-L-homoserine <=> L-Homocysteine. O-Acetyl-L-homoserine + Thiosulfate + Thioredoxin + H+ <=> L-Homocysteine + Sulfite + Thioredoxin disulfide + Acetate (R02026). Catalysed by cystathionine gamma-synthase: C4E04_02660; O-acetylhomoserine (thiol)-lyase: C4E04_09870.
- Imidazole-4-acetaldehyde <=> Imidazole-4-acetate. Imidazole-4-acetaldehyde + NAD+ + H2O <=> Imidazole-4-acetate + NADH + H+ (R04065, EC 1.2.1.3). Catalysed by aldehyde dehydrogenase (NAD+): C4E04_07795, C4E04_14285, C4E04_15405.
- N-Methylhistamine <=> Methylimidazole acetaldehyde. N-Methylhistamine + H2O + Oxygen <=> Methylimidazole acetaldehyde + Ammonia + Hydrogen peroxide (R04674, EC 1.4.3.4). Catalysed by monoamine oxidase: C4E04_15005.
- Nicotinamide-beta-riboside <=> Nicotinamide. Nicotinamide-beta-riboside + Orthophosphate <=> Nicotinamide + alpha-D-Ribose 1-phosphate (R02294, EC 2.4.2.1). Catalysed by purine-nucleoside phosphorylase: C4E04_15525.
- Nicotinamide-beta-riboside <=> Nicotinamide D-ribonucleotide. Nicotinamide D-ribonucleotide + H2O <=> Nicotinamide-beta-riboside + Orthophosphate (R02323, EC 3.1.3.5). Catalysed by 5'/3'-nucleotidase: C4E04_07030, C4E04_12345; 5'-nucleotidase / UDP-sugar diphosphatase: C4E04_17545.
- Nicotinamide D-ribonucleotide <=> NAD+. NAD+ + H2O <=> AMP + Nicotinamide D-ribonucleotide (R00103, EC 3.6.1.22, 3.6.1.9). Catalysed by NAD+ diphosphatase: C4E04_15295; nucleoside triphosphate diphosphatase: C4E04_10590.
- Nicotinamide D-ribonucleotide <=> NAD+. ATP + Nicotinamide D-ribonucleotide <=> Diphosphate + NAD+ (R00137, EC 2.7.7.18). Catalysed by nicotinate-nucleotide adenylyltransferase: C4E04_18260.
- Nicotinamide D-ribonucleotide <=> Nicotinate D-ribonucleotide. Nicotinamide D-ribonucleotide + H2O <=> Nicotinate D-ribonucleotide + Ammonia (R02322, EC 3.5.1.42). Catalysed by nicotinamide-nucleotide amidase: C4E04_10635.
- 2-Dehydro-3-deoxy-L-rhamnonate <=> 2,4-Diketo-3-deoxy-L-fuconate. 2-Dehydro-3-deoxy-L-rhamnonate + NAD+ <=> 2,4-Diketo-3-deoxy-L-fuconate + NADH + H+ (R11339, EC 1.1.1.401). Catalysed by 2-dehydro-3-deoxy-L-rhamnonate dehydrogenase (NAD+): C4E04_19010.
- 2,4-Diketo-3-deoxy-L-fuconate <=> (S)-Lactate. 2,4-Diketo-3-deoxy-L-fuconate + H2O <=> (S)-Lactate + Pyruvate (R10691, EC 3.7.1.26). Catalysed by 2,4-didehydro-3-deoxy-L-rhamnonate hydrolase: C4E04_11170.
- Deoxycytidine <=> Deoxyuridine. Deoxycytidine + H2O <=> Deoxyuridine + Ammonia (R02485, EC 3.5.4.5). Catalysed by cytidine deaminase: cdd.
- Deoxyuridine <=> dUMP. ATP + Deoxyuridine <=> ADP + dUMP (R02099, EC 2.7.1.21). Catalysed by thymidine kinase: C4E04_02120.
- Deoxyuridine <=> dUMP. dUMP + H2O <=> Deoxyuridine + Orthophosphate (R02102, EC 3.1.3.5, 3.1.3.89). Catalysed by 5'/3'-nucleotidase: C4E04_07030, C4E04_12345; 5'-nucleotidase: C4E04_14385; 5'-nucleotidase / UDP-sugar diphosphatase: C4E04_17545.
- Deoxyuridine <=> Uracil. Deoxyuridine + Orthophosphate <=> Uracil + 2-Deoxy-D-ribose 1-phosphate (R02484, EC 2.4.2.4, 2.4.2.1). Catalysed by thymidine phosphorylase: deoA; purine-nucleoside phosphorylase: C4E04_15525.
- (R)-Lactaldehyde <=> Methylglyoxal. (R)-Lactaldehyde + NAD+ <=> Methylglyoxal + NADH + H+ (R02527, EC 1.1.1.79). Catalysed by glyoxylate/hydroxypyruvate reductase: C4E04_15510.
- (R)-S-Lactoylglutathione <=> Methylglyoxal. (R)-S-Lactoylglutathione <=> Glutathione + Methylglyoxal (R02530, EC 4.4.1.5). Catalysed by lactoylglutathione lyase: C4E04_14000.
- beta-D-Fructose 6-phosphate <=> alpha-D-Glucose 6-phosphate. alpha-D-Glucose 6-phosphate <=> beta-D-Fructose 6-phosphate (R02740, EC 5.3.1.9). Catalysed by glucose-6-phosphate isomerase: C4E04_04105.
- 2-Deoxy-D-ribose 1-phosphate <=> 2-Deoxy-D-ribose 5-phosphate (R02749, EC 5.4.2.7). Catalysed by phosphopentomutase: C4E04_01010, C4E04_15465.
- 2-Deoxy-D-ribose 5-phosphate <=> D-Glyceraldehyde 3-phosphate. 2-Deoxy-D-ribose 5-phosphate <=> D-Glyceraldehyde 3-phosphate + Acetaldehyde (R01066, EC 4.1.2.4). Catalysed by deoxyribose-phosphate aldolase: deoC (C4E04_15520).
- 2-Deoxy-D-ribose 5-phosphate <=> Deoxyribose. 2-Deoxy-D-ribose 5-phosphate + ADP <=> Deoxyribose + ATP (R02750, EC 2.7.1.15). Catalysed by ribokinase: C4E04_18370.
- 3-Oxoacyl-[acyl-carrier protein] <=> (3R)-3-Hydroxyacyl-[acyl-carrier protein]. (3R)-3-Hydroxyacyl-[acyl-carrier protein] + NADP+ <=> 3-Oxoacyl-[acyl-carrier protein] + NADPH + H+ (R02767, EC 1.1.1.100). Catalysed by 3-oxoacyl-[acyl-carrier protein] reductase: C4E04_03200, C4E04_07315, C4E04_07790, fabG, C4E04_19735.
- (3R)-3-Hydroxyacyl-[acyl-carrier protein] <=> trans-2,3-Dehydroacyl-[acyl-carrier protein]. (3R)-3-Hydroxyacyl-[acyl-carrier protein] <=> trans-2,3-Dehydroacyl-[acyl-carrier protein] + H2O (R10208, EC 4.2.1.59). Catalysed by 3-hydroxyacyl-[acyl-carrier protein] dehydratase / trans-2-decenoyl-[acyl-carrier protein] isomerase: C4E04_20255; 3-hydroxyacyl-[acyl-carrier-protein] dehydratase: fabZ, C4E04_19750.
- UDP-N-acetylmuramoyl-L-alanine <=> UDP-N-acetylmuramoyl-L-alanyl-D-glutamate. ATP + UDP-N-acetylmuramoyl-L-alanine + D-Glutamate <=> ADP + Orthophosphate + UDP-N-acetylmuramoyl-L-alanyl-D-glutamate (R02783, EC 6.3.2.9). Catalysed by UDP-N-acetylmuramoylalanine--D-glutamate ligase: C4E04_06560.
- UDP-N-acetylmuramoyl-L-alanyl-gamma-D-glutamyl-L-lysine <=> UDPMurNAc(oyl-L-Ala-D-gamma-Glu-L-Lys-D-Ala-D-Ala). ATP + UDP-N-acetylmuramoyl-L-alanyl-gamma-D-glutamyl-L-lysine + D-Alanyl-D-alanine <=> ADP + Orthophosphate + UDPMurNAc(oyl-L-Ala-D-gamma-Glu-L-Lys-D-Ala-D-Ala) (R04573, EC 6.3.2.10). Catalysed by UDP-N-acetylmuramoyl-tripeptide--D-alanyl-D-alanine ligase: C4E04_06550.
- UDPMurNAc(oyl-L-Ala-D-gamma-Glu-L-Lys-D-Ala-D-Ala) <=> MurAc(oyl-L-Ala-D-gamma-Glu-L-Lys-D-Ala-D-Ala)-diphospho-undecaprenol. UDPMurNAc(oyl-L-Ala-D-gamma-Glu-L-Lys-D-Ala-D-Ala) + di-trans,poly-cis-Undecaprenyl phosphate <=> UMP + MurAc(oyl-L-Ala-D-gamma-Glu-L-Lys-D-Ala-D-Ala)-diphospho-undecaprenol (R05629, EC 2.7.8.13). Catalysed by phospho-N-acetylmuramoyl-pentapeptide-transferase: C4E04_06555.
- MurAc(oyl-L-Ala-D-gamma-Glu-L-Lys-D-Ala-D-Ala)-diphospho-undecaprenol <=> Undecaprenyl-diphospho-N-acetylmuramoyl-(N-acetylglucosamine)-L-alanyl-gamma-D-glutamyl-L-lysyl-D-alanyl-D-alanine. MurAc(oyl-L-Ala-D-gamma-Glu-L-Lys-D-Ala-D-Ala)-diphospho-undecaprenol + UDP-N-acetyl-alpha-D-glucosamine <=> Undecaprenyl-diphospho-N-acetylmuramoyl-(N-acetylglucosamine)-L-alanyl-gamma-D-glutamyl-L-lysyl-D-alanyl-D-alanine + UDP (R05662, EC 2.4.1.227). Catalysed by UDP-N-acetylglucosamine--N-acetylmuramyl-(pentapeptide) pyrophosphoryl-undecaprenol N-acetylglucosamine transferase: murG.
- XTP <=> Xanthosine 5'-phosphate. XTP + H2O <=> Xanthosine 5'-phosphate + Diphosphate (R02720, EC 3.6.1.66). Catalysed by XTP/dITP diphosphohydrolase: C4E04_03815.
- 5-Hydroxyindoleacetaldehyde <=> Serotonin. Serotonin + H2O + Oxygen <=> 5-Hydroxyindoleacetaldehyde + Ammonia + Hydrogen peroxide (R02908, EC 1.4.3.4). Catalysed by monoamine oxidase: C4E04_15005.
- Pantetheine <=> Pantetheine 4'-phosphate. ATP + Pantetheine <=> ADP + Pantetheine 4'-phosphate (R02971, EC 2.7.1.33). Catalysed by type I pantothenate kinase: C4E04_20555.
- UDP-N-acetylmuramoyl-L-alanine <=> UDP-N-acetylmuramate. ATP + UDP-N-acetylmuramate + L-Alanine <=> ADP + Orthophosphate + UDP-N-acetylmuramoyl-L-alanine (R03193, EC 6.3.2.8). Catalysed by UDP-N-acetylmuramate--alanine ligase: C4E04_06575.
- O-Acetyl-L-homoserine <=> L-Cystathionine. O-Acetyl-L-homoserine + L-Cysteine <=> L-Cystathionine + Acetate (R03217, EC 2.5.1.48). Catalysed by cystathionine gamma-synthase: C4E04_02660.
- 4-Trimethylammoniobutanal <=> 4-Trimethylammoniobutanoate. 4-Trimethylammoniobutanal + NAD+ + H2O <=> 4-Trimethylammoniobutanoate + NADH + H+ (R03283, EC 1.2.1.3). Catalysed by aldehyde dehydrogenase (NAD+): C4E04_07795, C4E04_14285, C4E04_15405.
- 2-Carboxy-2,5-dihydro-5-oxofuran-2-acetate <=> 3-Carboxy-cis,cis-muconate (R03307, EC 5.5.1.2). Catalysed by 3-carboxy-cis,cis-muconate cycloisomerase: C4E04_12965.
- 3-Carboxy-cis,cis-muconate <=> 3,4-Dihydroxybenzoate. 3,4-Dihydroxybenzoate + Oxygen <=> 3-Carboxy-cis,cis-muconate (R01631, EC 1.13.11.3). Catalysed by protocatechuate 3,4-dioxygenase, alpha subunit: pcaG (C4E04_12985); protocatechuate 3,4-dioxygenase, beta subunit: pcaH (C4E04_12990).
- L-Hydroxylysine <=> 5-Phosphooxy-L-lysine. GTP + L-Hydroxylysine <=> GDP + 5-Phosphooxy-L-lysine (R03378, EC 2.7.1.81). Catalysed by hydroxylysine kinase: C4E04_14300.
- 2-Carboxy-2,5-dihydro-5-oxofuran-2-acetate <=> 2-Oxo-2,3-dihydrofuran-5-acetate. 2-Carboxy-2,5-dihydro-5-oxofuran-2-acetate <=> 2-Oxo-2,3-dihydrofuran-5-acetate + CO2 (R03470, EC 4.1.1.44). Catalysed by 4-carboxymuconolactone decarboxylase: C4E04_01215, pcaC (C4E04_12995).
- 2',3'-Cyclic AMP <=> 3'-AMP. 2',3'-Cyclic AMP + H2O <=> 3'-AMP (R03537, EC 3.1.4.16). Catalysed by 2',3'-cyclic-nucleotide 2'-phosphodiesterase: C4E04_17200.
- 3'-AMP <=> Adenosine. 3'-AMP + H2O <=> Adenosine + Orthophosphate (R01562, EC 3.1.3.6). Catalysed by 5'/3'-nucleotidase: C4E04_07030, C4E04_12345.
- 2',3'-Cyclic UMP <=> 3'-UMP. 2',3'-Cyclic UMP + H2O <=> 3'-UMP (R03538, EC 3.1.4.16). Catalysed by 2',3'-cyclic-nucleotide 2'-phosphodiesterase: C4E04_17200.
- 3'-UMP <=> Uridine. 3'-UMP + H2O <=> Uridine + Orthophosphate (R01877, EC 3.1.3.6). Catalysed by 5'/3'-nucleotidase: C4E04_07030, C4E04_12345.
- Carbamate <=> Carbamoyl phosphate. ATP + Carbamate <=> ADP + Carbamoyl phosphate (R01395, EC 6.3.5.5). Catalysed by carbamoyl-phosphate synthase large subunit: C4E04_05870; carbamoyl-phosphate synthase small subunit: C4E04_05905.
- D-Allose 6-phosphate <=> D-Allulose 6-phosphate (R09030, EC 5.3.1.6). Catalysed by ribose 5-phosphate isomerase B: rpiB.
- L-Selenocysteine <=> L-Alanine + Hydrogen selenide. L-Selenocysteine + Reduced acceptor <=> Hydrogen selenide + L-Alanine + Acceptor (R03599, EC 4.4.1.16). Catalysed by cysteine desulfurase / selenocysteine lyase: C4E04_09130.
- Aminoacetone <=> Methylglyoxal. Aminoacetone + H2O + Oxygen <=> Methylglyoxal + Ammonia + Hydrogen peroxide (R02529, EC 1.4.3.4). Catalysed by monoamine oxidase: C4E04_15005.
- Phylloquinone <=> Phylloquinol. Phylloquinone + NADH + H+ <=> Phylloquinol + NAD+ (R03816, EC 1.6.5.2). Catalysed by NAD(P)H dehydrogenase (quinone): C4E04_14460.
- Glutaminyl-tRNA <=> L-Glutamyl-tRNA(Gln). Glutaminyl-tRNA + L-Glutamate + Orthophosphate + ADP <=> L-Glutamyl-tRNA(Gln) + L-Glutamine + ATP + H2O (R03905, EC 6.3.5.7). Catalysed by aspartyl-tRNA(Asn)/glutamyl-tRNA(Gln) amidotransferase subunit A: gatA (C4E04_08865), C4E04_12940, C4E04_18425; aspartyl-tRNA(Asn)/glutamyl-tRNA(Gln) amidotransferase subunit B: gatB (C4E04_08895); aspartyl-tRNA(Asn)/glutamyl-tRNA(Gln) amidotransferase subunit C: C4E04_08860.
- 2',3'-Cyclic CMP <=> 3'-CMP. 2',3'-Cyclic CMP + H2O <=> 3'-CMP (R03929, EC 3.1.4.16). Catalysed by 2',3'-cyclic-nucleotide 2'-phosphodiesterase: C4E04_17200.
- 3'-CMP <=> Cytidine. 3'-CMP + H2O <=> Cytidine + Orthophosphate (R02370, EC 3.1.3.6). Catalysed by 5'/3'-nucleotidase: C4E04_07030, C4E04_12345.
- 2-Hydroxyglutarate <=> 2-Hydroxyglutaryl-CoA. Acetyl-CoA + 2-Hydroxyglutarate <=> Acetate + 2-Hydroxyglutaryl-CoA (R04000, EC 2.8.3.12). Catalysed by glutaconate CoA-transferase, subunit A: C4E04_12980; glutaconate CoA-transferase, subunit B: C4E04_12975.
- 3-Hydroxyisovaleryl-CoA <=> 3-Methylcrotonyl-CoA. 3-Hydroxyisovaleryl-CoA <=> 3-Methylcrotonyl-CoA + H2O (R04137, EC 4.2.1.17). Catalysed by enoyl-CoA hydratase: C4E04_01540, C4E04_10960; 3-hydroxyacyl-CoA dehydrogenase / enoyl-CoA hydratase / 3-hydroxybutyryl-CoA epimerase: C4E04_16595.
- (2S,3S)-3-Hydroxy-2-methylbutanoyl-CoA <=> 2-Methylacetoacetyl-CoA. (2S,3S)-3-Hydroxy-2-methylbutanoyl-CoA + NAD+ <=> 2-Methylacetoacetyl-CoA + NADH + H+ (R04203, EC 1.1.1.35). Catalysed by 3-hydroxyacyl-CoA dehydrogenase / enoyl-CoA hydratase / 3-hydroxybutyryl-CoA epimerase: C4E04_16595.
- (2S,3S)-3-Hydroxy-2-methylbutanoyl-CoA <=> 2-Methylbut-2-enoyl-CoA. (2S,3S)-3-Hydroxy-2-methylbutanoyl-CoA <=> 2-Methylbut-2-enoyl-CoA + H2O (R04204, EC 4.2.1.17). Catalysed by enoyl-CoA hydratase: C4E04_01540, C4E04_10960; 3-hydroxyacyl-CoA dehydrogenase / enoyl-CoA hydratase / 3-hydroxybutyryl-CoA epimerase: C4E04_16595.
- 5-Hydroxyindoleacetaldehyde <=> 5-Hydroxyindoleacetate. 5-Hydroxyindoleacetaldehyde + NAD+ + H2O <=> 5-Hydroxyindoleacetate + H+ + NADH (R04903, EC 1.2.1.3). Catalysed by aldehyde dehydrogenase (NAD+): C4E04_07795, C4E04_14285, C4E04_15405.
- 5-Hydroxykynurenamine <=> 4,6-Dihydroxyquinoline. 5-Hydroxykynurenamine + H2O + Oxygen <=> 4,6-Dihydroxyquinoline + Ammonia + Hydrogen peroxide + H2O (R04908, EC 1.4.3.4). Catalysed by monoamine oxidase: C4E04_15005.
- L-Selenocysteine <=> L-Selenocystathionine. O-Phosphorylhomoserine + L-Selenocysteine <=> L-Selenocystathionine + Orthophosphate (R04944, EC 2.5.1.48). Catalysed by cystathionine gamma-synthase: C4E04_02660.
- L-Selenocystathionine <=> Selenohomocysteine. L-Selenocystathionine + H2O <=> Selenohomocysteine + Ammonia + Pyruvate (R04941, EC 4.4.1.13). Catalysed by cysteine-S-conjugate beta-lyase: C4E04_04290, metC.
- Selenohomocysteine <=> L-Selenomethionine. Selenohomocysteine + 5-Methyltetrahydropteroyltri-L-glutamate <=> L-Selenomethionine + Tetrahydropteroyltri-L-glutamate (R09365, EC 2.1.1.13). Catalysed by 5-methyltetrahydrofolate--homocysteine methyltransferase: C4E04_06470.
- L-Selenomethionine <=> Methaneselenol. L-Selenomethionine + H2O <=> Methaneselenol + Ammonia + 2-Oxobutanoate (R04770, EC 4.4.1.11). Catalysed by methionine-gamma-lyase: C4E04_07765.
- L-Selenomethionine <=> Selenomethionyl-tRNA(Met). ATP + L-Selenomethionine + tRNA(Met) <=> AMP + Diphosphate + Selenomethionyl-tRNA(Met) (R04773, EC 6.1.1.10). Catalysed by methionyl-tRNA synthetase: C4E04_10045.
- L-Selenocysteine <=> L-Selenocystathionine. O-Succinyl-L-homoserine + L-Selenocysteine <=> L-Selenocystathionine + Succinate (R04946, EC 2.5.1.48). Catalysed by cystathionine gamma-synthase: C4E04_02660.
- 2',3'-Cyclic GMP <=> Guanosine 3'-phosphate. 2',3'-Cyclic GMP + H2O <=> Guanosine 3'-phosphate (R05135, EC 3.1.4.16). Catalysed by 2',3'-cyclic-nucleotide 2'-phosphodiesterase: C4E04_17200.
- Guanosine 3'-phosphate <=> Guanosine. Guanosine 3'-phosphate + H2O <=> Guanosine + Orthophosphate (R02148, EC 3.1.3.6). Catalysed by 5'/3'-nucleotidase: C4E04_07030, C4E04_12345.
- trans-3-Chloroacrylic acid <=> trans-3-Chloroallyl aldehyde. trans-3-Chloroallyl aldehyde + H2O <=> trans-3-Chloroacrylic acid + 2 H+ (R05237, EC 1.2.1.3). Catalysed by aldehyde dehydrogenase (NAD+): C4E04_07795, C4E04_14285, C4E04_15405.
- trans-3-Chloroallyl aldehyde <=> trans-3-Chloro-2-propene-1-ol. trans-3-Chloro-2-propene-1-ol + NAD+ <=> trans-3-Chloroallyl aldehyde + NADH + H+ (R05233, EC 1.1.1.1). Catalysed by S-(hydroxymethyl)glutathione dehydrogenase / alcohol dehydrogenase: C4E04_19330; alcohol dehydrogenase, propanol-preferring: C4E04_01630, C4E04_04315.
- cis-3-Chloroacrylic acid <=> cis-3-Chloroallyl aldehyde. cis-3-Chloroallyl aldehyde + H2O <=> cis-3-Chloroacrylic acid + 2 H+ (R05238, EC 1.2.1.3). Catalysed by aldehyde dehydrogenase (NAD+): C4E04_07795, C4E04_14285, C4E04_15405.
- cis-3-Chloroallyl aldehyde <=> cis-3-Chloro-2-propene-1-ol. cis-3-Chloro-2-propene-1-ol + NAD+ <=> cis-3-Chloroallyl aldehyde + NADH + H+ (R05234, EC 1.1.1.1). Catalysed by S-(hydroxymethyl)glutathione dehydrogenase / alcohol dehydrogenase: C4E04_19330; alcohol dehydrogenase, propanol-preferring: C4E04_01630, C4E04_04315.
- Chloroacetic acid <=> Chloroacetaldehyde. Chloroacetaldehyde + NAD+ + H2O <=> Chloroacetic acid + NADH + H+ (R05286, EC 1.2.1.3). Catalysed by aldehyde dehydrogenase (NAD+): C4E04_07795, C4E04_14285, C4E04_15405.
- Chloroacetic acid <=> Glycolate. Chloroacetic acid + H2O <=> Glycolate + Hydrochloric acid (R05287, EC 3.8.1.2, 3.8.1.3). Catalysed by 2-haloacid dehalogenase: C4E04_13430; haloacetate dehalogenase: C4E04_04340.
- 4-Chlorocatechol <=> 5-Chloro-2-hydroxymuconic semialdehyde. 4-Chlorocatechol + Oxygen <=> 5-Chloro-2-hydroxymuconic semialdehyde (R05406, EC 1.13.11.2). Catalysed by catechol 2,3-dioxygenase: C4E04_16560.
- D-Sorbitol <=> Sorbitol 6-phosphate. Protein N(pi)-phospho-L-histidine + D-Sorbitol <=> Protein histidine + Sorbitol 6-phosphate (R05820, EC 2.7.1.198). Catalysed by glucitol/sorbitol PTS system EIIA component: C4E04_07075; glucitol/sorbitol PTS system EIIB component: C4E04_07070; glucitol/sorbitol PTS system EIIC component: C4E04_07065.
- L-Allothreonine <=> Glycine. L-Allothreonine <=> Glycine + Acetaldehyde (R06171, EC 4.1.2.48). Catalysed by threonine aldolase: C4E04_17485.
- 3-Fluoro-cis,cis-muconate <=> 4-Fluoromuconolactone (R08116, EC 5.5.1.1). Catalysed by muconate cycloisomerase: C4E04_18580.
- 1D-chiro-Inositol <=> 1-Keto-D-chiro-inositol. 1D-chiro-Inositol + NAD+ <=> 1-Keto-D-chiro-inositol + NADH + H+ (R09951, EC 1.1.1.369). Catalysed by myo-inositol 2-dehydrogenase / D-chiro-inositol 1-dehydrogenase: iolG.
- Linamarin <=> Acetone cyanohydrin. Linamarin + H2O <=> Acetone cyanohydrin + beta-D-Glucose (R10040, EC 3.2.1.21). Catalysed by beta-glucosidase: C4E04_02480.
- 2-Dehydro-3-deoxy-L-fuconate <=> 2,4-Diketo-3-deoxy-L-fuconate. 2-Dehydro-3-deoxy-L-fuconate + NAD+ <=> 2,4-Diketo-3-deoxy-L-fuconate + NADH + H+ (R10690, EC 1.1.1.434). Catalysed by 2-dehydro-3-deoxy-L-fuconate 4-dehydrogenase: C4E04_17720.
- (S)-2-Aminobutanoate <=> 2-Oxobutanoate. (S)-2-Aminobutanoate + 2-Oxoglutarate <=> 2-Oxobutanoate + L-Glutamate (R10991, EC 2.6.1.42). Catalysed by branched-chain amino acid aminotransferase: C4E04_05285, C4E04_13425.
- (S)-2-Aminobutanoate <=> gamma-L-Glutamyl-L-2-aminobutyrate. ATP + L-Glutamate + (S)-2-Aminobutanoate <=> ADP + Orthophosphate + gamma-L-Glutamyl-L-2-aminobutyrate (R10993, EC 6.3.2.2). Catalysed by glutamate---cysteine ligase: C4E04_15135.
- gamma-L-Glutamyl-L-2-aminobutyrate <=> Ophthalmate. ATP + gamma-L-Glutamyl-L-2-aminobutyrate + Glycine <=> ADP + Orthophosphate + Ophthalmate (R10994, EC 6.3.2.3). Catalysed by glutathione synthase: C4E04_03840.
- Oxamate <=> Oxalate. Oxamate + H2O <=> Oxalate + Ammonia (R11617, EC 3.5.1.126). Catalysed by oxamate amidohydrolase: C4E04_17585.
- H. pylori KDO2-lipid IVA <=> Stearoyl-KDO2-lipid IVA. Octadecanoyl-[acyl-carrier protein] + H. pylori KDO2-lipid IVA <=> Stearoyl-KDO2-lipid IVA + Acyl-carrier protein (R12193, EC 2.3.1.-). Catalysed by Kdo2-lipid IVA lauroyltransferase/acyltransferase: C4E04_19705.
- Acyl-[acyl-carrier protein] <=> Acyl phosphate. Acyl-[acyl-carrier protein] + Orthophosphate <=> Acyl phosphate + Acyl-carrier protein (R12240, EC 2.3.1.274). Catalysed by phosphate acyltransferase: C4E04_09700.
- Daidzin <=> Daidzein. Daidzin + H2O <=> Daidzein + beta-D-Glucose (R13051, EC 3.2.1.21). Catalysed by beta-glucosidase: C4E04_02480.
- D-Cysteate <=> Pyruvate. D-Cysteate + H2O <=> Pyruvate + HSO3- + Ammonia (R13759). Catalysed by L-cysteate sulfo-lyase: C4E04_00385.
- Acyl-[acyl-carrier protein] + Malonyl-[acyl-carrier protein] <=> 3-Oxoacyl-[acyl-carrier protein] + CO2 + Acyl-carrier protein (R02768, EC 2.3.1.179, 2.3.1.41). Catalysed by 3-oxoacyl-[acyl-carrier-protein] synthase I: C4E04_20260; 3-oxoacyl-[acyl-carrier-protein] synthase II: fabF, C4E04_19740, C4E04_19745.

Other genes on the map:
- ccoN (C4E04_07525): cytochrome-c oxidase, cbb3-type subunit I [K00404; EC 7.1.1.9]
- ccoO (C4E04_07520): cytochrome-c oxidase, cbb3-type subunit II [K00405]
- ccoP (C4E04_07510): cytochrome-c oxidase, cbb3-type subunit III [K00406]
- C4E04_07515: CcoQ/FixQ family Cbb3-type cytochrome c oxidase assembly chaperone [K00407]
- C4E04_01345: cytochrome b [K00410, K00412]
- C4E04_05080: cytochrome b [K00410, K00412]
- petA (C4E04_05075): ubiquinol-cytochrome c reductase iron-sulfur subunit [K00411; EC 7.1.1.8]
- C4E04_05085: cytochrome c1 [K00413]
- C4E04_14600: F0F1 ATP synthase subunit A [K02108]
- C4E04_14610: F0F1 ATP synthase subunit B' [K02109]
- C4E04_14615: ATP F0F1 synthase subunit B [K02109]
- C4E04_14605: F0F1 ATP synthase subunit C [K02110]
- C4E04_02145: F0F1 ATP synthase subunit alpha [K02111; EC 7.1.2.2, 7.2.2.1]
- atpD (C4E04_02155): F0F1 ATP synthase subunit beta [K02112; EC 7.1.2.2, 7.2.2.1]
- C4E04_02140: F0F1 ATP synthase subunit delta [K02113]
- atpC (C4E04_01125): ATP synthase F1 subunit epsilon [K02114]
- C4E04_02160: F0F1 ATP synthase subunit epsilon [K02114]
- C4E04_02150: F0F1 ATP synthase subunit gamma [K02115]
- C4E04_09585: hypothetical protein [K02124]
- C4E04_14825: cytochrome c oxidase assembly protein [K02258]
- ctaD (C4E04_03675): cytochrome c oxidase subunit I [K02274; EC 7.1.1.9]
- C4E04_07355: cytochrome C oxidase subunit I [K02274; EC 7.1.1.9]
- ctaD (C4E04_10395): cytochrome c oxidase subunit I [K02274; EC 7.1.1.9]
- ctaD (C4E04_14815): cytochrome c oxidase subunit I [K02274; EC 7.1.1.9]
- coxB (C4E04_03670): cytochrome c oxidase subunit II [K02275; EC 7.1.1.9]
- C4E04_07350: cytochrome C oxidase subunit II [K02275; EC 7.1.1.9]
- coxB (C4E04_14810): cytochrome c oxidase subunit II [K02275; EC 7.1.1.9]
- C4E04_03680: cytochrome c oxidase polypeptide III [K02276; EC 7.1.1.9]
- C4E04_14830: cytochrome c oxidase subunit 3 [K02276; EC 7.1.1.9]
- C4E04_03685: hypothetical protein [K02277; EC 7.1.1.9]
- C4E04_06800: hypothetical protein [K02638]
- C4E04_06540: penicillin-binding protein [K03587; EC 3.4.16.4]
- C4E04_02915: monofunctional biosynthetic peptidoglycan transglycosylase [K03814; EC 2.4.99.28]
- C4E04_17550: FAD-dependent oxidoreductase [K03885; EC 1.6.5.9]
- C4E04_06735: penicillin-binding protein [K05366; EC 2.4.99.28, 3.4.16.4]
- C4E04_09075: penicillin-binding protein [K05366; EC 2.4.99.28, 3.4.16.4]
- C4E04_20610: penicillin-binding protein [K05366; EC 2.4.99.28, 3.4.16.4]
- pbpC (C4E04_16415): penicillin-binding protein 1C [K05367; EC 2.4.99.28]
- C4E04_10030: D-alanyl-D-alanine carboxypeptidase [K07258; EC 3.4.16.4]
- C4E04_11580: D-alanyl-D-alanine carboxypeptidase [K07258; EC 3.4.16.4]
- C4E04_00505: cytochrome c family protein [K08738]
- C4E04_15425: cytochrome c family protein [K08738]
- C4E04_06135: mannose-6-phosphate isomerase [K18479; EC 5.3.1.31]
- C4E04_15855: sterol-binding protein [K24843]

Name of this pathway: Metabolic pathways - Microvirga sp. 17 mud 1-3
KEGG pathway miv01100

Modules complete in this genome:
- Valine/isoleucine biosynthesis, pyruvate => valine / 2-oxobutanoate => isoleucine (M00019)
- Serine biosynthesis, glycerate-3P => serine (M00020)
- Cysteine biosynthesis, serine => cysteine (M00021)
- Tryptophan biosynthesis, chorismate => tryptophan (M00023)
- Ornithine biosynthesis, glutamate => ornithine (M00028)
- De novo purine biosynthesis, PRPP + glutamine => IMP (M00048)
- Adenine ribonucleotide biosynthesis, IMP => ADP,ATP (M00049)
- Guanine ribonucleotide biosynthesis, IMP => GDP,GTP (M00050)
- Pyrimidine ribonucleotide biosynthesis, UMP => UDP/UTP,CDP/CTP (M00052)
- Cytochrome c oxidase, cbb3-type (M00156)
- Polyamine biosynthesis, arginine => ornithine => putrescine (M00134)
- Deoxyribonucleotide biosynthesis, ADP/GDP/CDP/UDP => dATP/dGTP/dCTP/dUTP (M00053)
- beta-Oxidation, acyl-CoA synthesis (M00086)
- Glucuronate degradation, glucuronate => pyruvate + glyceraldehyde-3P (M00061)
- Histidine degradation, histidine => N-formiminoglutamate => glutamate (M00045)
- NADH:quinone oxidoreductase, prokaryotes (M00144)
- Succinate dehydrogenase, prokaryotes (M00149)
- Citrate cycle, first carbon oxidation, oxaloacetate => 2-oxoglutarate (M00010)
- Citrate cycle, second carbon oxidation, 2-oxoglutarate => oxaloacetate (M00011)
- Glyoxylate cycle (M00012)
- Glycolysis, core module involving three-carbon compounds (M00002)
- Gluconeogenesis, oxaloacetate => fructose-6P (M00003)
- PRPP biosynthesis, ribose-5P => PRPP (M00005)
- Glycolysis (Embden-Meyerhof pathway), glucose => pyruvate (M00001)
- Glutathione biosynthesis, glutamate => glutathione (M00118)
- Pentose phosphate pathway, non-oxidative phase, fructose-6P => ribose-5P (M00007)
- Citrate cycle (TCA cycle, Krebs cycle) (M00009)
- Proline biosynthesis, glutamate => proline (M00015)
- Lysine biosynthesis, succinyl-DAP pathway, aspartate => lysine (M00016)
- Coenzyme A biosynthesis, pantothenate => CoA (M00120)
- Propanoyl-CoA metabolism, propanoyl-CoA => succinyl-CoA (M00741)
- Cytochrome bc1 complex respiratory unit (M00151)
- Cytochrome c oxidase, prokaryotes (M00155)
- UDP-Glc biosynthesis, Glc => UDP-Glc (M00549)
- Glycine cleavage system (M00621)
- Isoleucine biosynthesis, threonine => 2-oxobutanoate => isoleucine (M00570)
- F-type ATPase, prokaryotes and chloroplasts (M00157)
- Phosphate acetyltransferase-acetate kinase pathway, acetyl-CoA => acetate (M00579)
- Leucine biosynthesis, 2-oxoisovalerate => 2-oxoisocaproate (M00432)
- Fatty acid biosynthesis, initiation (M00082)
- Fatty acid biosynthesis, elongation (M00083)
- CAM (Crassulacean acid metabolism), dark (M00168)
- Pyruvate oxidation, pyruvate => acetyl-CoA (M00307)
- Phosphatidylcholine (PC) biosynthesis, PE => PC (M00091)
- Phosphatidylethanolamine (PE) biosynthesis, PA => PS => PE (M00093)
- CAM (Crassulacean acid metabolism), light (M00169)
- dTDP-L-Rha biosynthesis, Glc-1P => dTDP-L-Rha (M00793)
- Lipoic acid biosynthesis, plants and bacteria, octanoyl-ACP => dihydrolipoyl-E2/H (M00881)
- Molybdenum cofactor biosynthesis, GTP => molybdenum cofactor (M00880)
- Pyrimidine deoxyribonucleotide biosynthesis, UDP => dTTP (M00938)
- Proline degradation, proline => glutamate (M00970)
- Guanine ribonucleotide degradation, GMP => Urate (M00959)
- UDP-GlcNAc biosynthesis, prokaryotes, Fru-6P => UDP-GlcNAc (M00909)
- Adenine ribonucleotide degradation, AMP => Urate (M00958)
- Ectoine degradation, ectoine => aspartate (M00919)
- UDP-MurNAc biosynthesis, Fru-6P => UDP-MurNAc (M00995)
- UDP-GlcA/GalA biosynthesis, UDP-Glc => UDP-GlcA => UDP-GalA (M00999)
- UDP-ManNAcA biosynthesis, UDP-GlcNAc => UDP-ManNAcA (M01014)
- UDP-Galf biosynthesis, UDP-Glc => UDP-Galf (M01004)

Related pathways:
- Glycolysis / Gluconeogenesis; Citrate cycle (TCA cycle); Pentose phosphate pathway; Pentose and glucuronate interconversions; Fructose and mannose metabolism; Galactose metabolism; Ascorbate and aldarate metabolism; Fatty acid biosynthesis; Fatty acid degradation; Secondary bile acid biosynthesis; Ubiquinone and other terpenoid-quinone biosynthesis; Oxidative phosphorylation; Arginine biosynthesis; Purine metabolism; Pyrimidine metabolism; Alanine, aspartate and glutamate metabolism; Glycine, serine and threonine metabolism; Monobactam biosynthesis; Cysteine and methionine metabolism; Valine, leucine and isoleucine degradation; Valine, leucine and isoleucine biosynthesis; Lysine biosynthesis; Lysine degradation; Penicillin and cephalosporin biosynthesis; Arginine and proline metabolism; Carbapenem biosynthesis; Histidine metabolism; Tyrosine metabolism; Phenylalanine metabolism; Chlorocyclohexane and chlorobenzene degradation; Benzoate degradation; Fluorobenzoate degradation; Tryptophan metabolism; Phenylalanine, tyrosine and tryptophan biosynthesis; Novobiocin biosynthesis; Phenazine biosynthesis; beta-Alanine metabolism; Taurine and hypotaurine metabolism; Selenocompound metabolism; Cyanoamino acid metabolism; D-Amino acid metabolism; Glutathione metabolism; Starch and sucrose metabolism; Amino sugar and nucleotide sugar metabolism; Streptomycin biosynthesis; Polyketide sugar unit biosynthesis; Acarbose and validamycin biosynthesis; Lipopolysaccharide biosynthesis; O-Antigen nucleotide sugar biosynthesis; Exopolysaccharide biosynthesis; Peptidoglycan biosynthesis; Teichoic acid biosynthesis; Glycerolipid metabolism; Inositol phosphate metabolism; Glycerophospholipid metabolism; Pyruvate metabolism; Xylene degradation; Toluene degradation; Polycyclic aromatic hydrocarbon degradation; Chloroalkane and chloroalkene degradation; Naphthalene degradation; Aminobenzoate degradation; Glyoxylate and dicarboxylate metabolism; Nitrotoluene degradation; Propanoate metabolism; Styrene degradation; Butanoate metabolism; C5-Branched dibasic acid metabolism; One carbon pool by folate; Methane metabolism; Carbon fixation by Calvin cycle; Other carbon fixation pathways; Thiamine metabolism; Riboflavin metabolism; Vitamin B6 metabolism; Nicotinate and nicotinamide metabolism; Pantothenate and CoA biosynthesis; Biotin metabolism; Lipoic acid metabolism; Folate biosynthesis; Porphyrin metabolism; Terpenoid backbone biosynthesis; Carotenoid biosynthesis; Pinene, camphor and geraniol degradation; Nitrogen metabolism; Sulfur metabolism; Caprolactam degradation; Degradation of flavonoids; Steroid degradation; Biosynthesis of various plant secondary metabolites; Biosynthesis of unsaturated fatty acids; Biosynthesis of vancomycin group antibiotics
